Chondroitin sulfate degradation in Homo sapiens
Subsystem of blankName (saracardoso/Metabolic_Models), a genome-scale metabolic model of Homo sapiens. It holds 44 reactions and 17 genes.

reaction | equation | compartment | EC | gene rule | PMID
MAR07501 | chondroitin sulfate A (GalNAc4S-GlcA) proteoglycan + H2O => [protein]-L-serine + chondroitin sulfate A (GalNAc4S-GlcA), free chain | lysosome | - | - | - Closed in the default model.
MAR07502 | chondroitin sulfate A (GalNAc4S-GlcA), free chain + H2O => chondroitin sulfate A (GalNAc4S-GlcA), degradation product 1 + H+ + sulfate | lysosome | 3.1.6.12 | ARSB | - Closed in the default model.
MAR07504 | chondroitin sulfate A (GalNAc4S-GlcA), degradation product 1 + H2O => chondroitin sulfate A (GalNAc4S-GlcA), degradation product 2 + N-acetylgalactosamine | lysosome | 3.2.1.52 | HEXB or HEXD or HEXA | - Closed in the default model.
MAR07505 | chondroitin sulfate A (GalNAc4S-GlcA), degradation product 2 + H2O => chondroitin sulfate A (GalNAc4S-GlcA), degradation product 3 + glucuronate | lysosome | 3.2.1.31 | KL or GUSB | - Closed in the default model.
MAR07506 | chondroitin sulfate A (GalNAc4S-GlcA), degradation product 3 + H2O => chondroitin sulfate A (GalNAc4S-GlcA), degradation product 4 + H+ + sulfate | lysosome | 3.1.6.12 | ARSB | -
MAR07507 | chondroitin sulfate A (GalNAc4S-GlcA), degradation product 4 + H2O => chondroitin sulfate A (GalNAc4S-GlcA), degradation product 5 + N-acetylgalactosamine | lysosome | 3.2.1.35, 3.2.1.52 | HEXB or HYAL2 or HYAL4 or SPAM1 or HYAL1 or HEXD or HYAL3 or HEXA | -
MAR07508 | chondroitin sulfate A (GalNAc4S-GlcA), degradation product 5 + 4 H2O => D-xylose + 2 galactose + glucuronate + H+ + sulfate | lysosome | - | - | -
MAR07503 | chondroitin sulfate A (GalNAc4S-GlcA), free chain + 2 H2O => chondroitin sulfate A (GalNAc4S-GlcA), degradation product 2 + H+ + N-acetylgalactosamine + sulfate | lysosome | 3.2.1.35, 3.2.1.52 | HEXB or HYAL2 or HYAL4 or SPAM1 or HYAL1 or HEXD or HYAL3 or HEXA | - Closed in the default model.
MAR07513 | chondroitin sulfate B - dermatan sulfate (IdoA2S-GalNAc4S) proteoglycan + H2O => [protein]-L-serine + chondroitin sulfate B - dermatan sulfate (IdoA2S-GalNAc4S), free chain | lysosome | - | - | -
MAR07514 | chondroitin sulfate B - dermatan sulfate (IdoA2S-GalNAc4S), free chain + H2O => chondroitin sulfate B - dermatan sulfate (IdoA2S-GalNAc4S), degradation product 1 + H+ + sulfate | lysosome | 3.1.6.12 | ARSB | - Closed in the default model.
MAR07516 | chondroitin sulfate B - dermatan sulfate (IdoA2S-GalNAc4S), degradation product 1 + H2O => chondroitin sulfate B - dermatan sulfate (IdoA2S-GalNAc4S), degradation product 2 + N-acetylgalactosamine | lysosome | 3.2.1.52 | HEXB or HEXD or HEXA | - Closed in the default model.
MAR07517 | chondroitin sulfate B - dermatan sulfate (IdoA2S-GalNAc4S), degradation product 2 + H2O => chondroitin sulfate B - dermatan sulfate (IdoA2S-GalNAc4S), degradation product 3 + H+ + sulfate | lysosome | 3.1.6.13 | IDS | -
MAR07518 | chondroitin sulfate B - dermatan sulfate (IdoA2S-GalNAc4S), degradation product 3 + H2O => chondroitin sulfate A (GalNAc4S-GlcA), degradation product 3 + L-iduronic acid | lysosome | 3.2.1.76 | IDUA | -
MAR07515 | chondroitin sulfate B - dermatan sulfate (IdoA2S-GalNAc4S), free chain + 2 H2O => chondroitin sulfate B - dermatan sulfate (IdoA2S-GalNAc4S), degradation product 2 + H+ + N-acetylgalactosamine + sulfate | lysosome | 3.2.1.35, 3.2.1.52 | HEXB or HYAL2 or HYAL4 or SPAM1 or HYAL1 or HEXD or HYAL3 or HEXA | -
MAR07525 | chondroitin sulfate C (GalNAc6S-GlcA) proteoglycan + H2O => [protein]-L-serine + chondroitin sulfate C (GalNAc6S-GlcA), free chain | lysosome | - | - | -
MAR07526 | chondroitin sulfate C (GalNAc6S-GlcA), free chain + H2O => chondroitin sulfate C (GalNAc6S-GlcA), degradation product 1 + H+ + sulfate | lysosome | 3.1.6.4, 3.2.1.18, 3.2.1.23, 3.4.16.5 | CTSA and GALNS and GLB1 and NEU1 | -
MAR07528 | chondroitin sulfate C (GalNAc6S-GlcA), degradation product 1 + H2O => chondroitin sulfate C (GalNAc6S-GlcA), degradation product 2 + N-acetylgalactosamine | lysosome | 3.2.1.52 | HEXB or HEXD or HEXA | -
MAR07529 | chondroitin sulfate C (GalNAc6S-GlcA), degradation product 2 + H2O => chondroitin sulfate C (GalNAc6S-GlcA), degradation product 3 + glucuronate | lysosome | 3.2.1.31 | KL or GUSB | -
MAR07530 | chondroitin sulfate C (GalNAc6S-GlcA), degradation product 3 + H2O => chondroitin sulfate C (GalNAc6S-GlcA), degradation product 4 + H+ + sulfate | lysosome | 3.1.6.4, 3.2.1.18, 3.2.1.23, 3.4.16.5 | CTSA and GALNS and GLB1 and NEU1 | -
MAR07532 | chondroitin sulfate C (GalNAc6S-GlcA), degradation product 4 + H2O => chondroitin sulfate C (GalNAc6S-GlcA), degradation product 5 + N-acetylgalactosamine | lysosome | 3.2.1.52 | HEXB or HEXD or HEXA | -
MAR07533 | chondroitin sulfate C (GalNAc6S-GlcA), degradation product 5 + 4 H2O => D-xylose + 2 galactose + glucuronate + H+ + sulfate | lysosome | - | - | -
MAR07531 | chondroitin sulfate C (GalNAc6S-GlcA), degradation product 3 + 2 H2O => chondroitin sulfate C (GalNAc6S-GlcA), degradation product 5 + H+ + N-acetylgalactosamine + sulfate | lysosome | 3.2.1.52 | HEXB or HEXD or HEXA | - Closed in the default model.
MAR07527 | chondroitin sulfate C (GalNAc6S-GlcA), free chain + 2 H2O => chondroitin sulfate C (GalNAc6S-GlcA), degradation product 2 + H+ + N-acetylgalactosamine + sulfate | lysosome | 3.2.1.52 | HEXB or HEXD or HEXA | - Closed in the default model.
MAR07541 | chondroitin sulfate D (GlcNAc6S-GlcA2S) proteoglycan + H2O => [protein]-L-serine + chondroitin sulfate D (GlcNAc6S-GlcA2S), free chain | lysosome | - | - | -
MAR07542 | chondroitin sulfate D (GlcNAc6S-GlcA2S), free chain + H2O => chondroitin sulfate D (GlcNAc6S-GlcA2S), degradation product 1 + H+ + sulfate | lysosome | 3.1.6.4, 3.2.1.18, 3.2.1.23, 3.4.16.5 | CTSA and GALNS and GLB1 and NEU1 | -
MAR07544 | chondroitin sulfate D (GlcNAc6S-GlcA2S), degradation product 1 + H2O => chondroitin sulfate D (GlcNAc6S-GlcA2S), degradation product 2 + N-acetylgalactosamine | lysosome | 3.2.1.52 | HEXB or HEXD or HEXA | -
MAR07545 | chondroitin sulfate D (GlcNAc6S-GlcA2S), degradation product 2 + H2O => chondroitin sulfate D (GlcNAc6S-GlcA2S), degradation product 3 + H+ + sulfate | lysosome | - | - | -
MAR07546 | chondroitin sulfate D (GlcNAc6S-GlcA2S), degradation product 3 + H2O => chondroitin sulfate D (GlcNAc6S-GlcA2S), degradation product 4 + glucuronate | lysosome | 3.2.1.31 | KL or GUSB | -
MAR07547 | chondroitin sulfate D (GlcNAc6S-GlcA2S), degradation product 4 + H2O => chondroitin sulfate D (GlcNAc6S-GlcA2S), degradation product 5 + H+ + sulfate | lysosome | 3.1.6.4, 3.2.1.18, 3.2.1.23, 3.4.16.5 | CTSA and GALNS and GLB1 and NEU1 | -
MAR07549 | chondroitin sulfate D (GlcNAc6S-GlcA2S), degradation product 5 + H2O => chondroitin sulfate D (GlcNAc6S-GlcA2S), degradation product 6 + N-acetylgalactosamine | lysosome | 3.2.1.52 | HEXB or HEXD or HEXA | -
MAR07550 | chondroitin sulfate D (GlcNAc6S-GlcA2S), degradation product 6 + H2O => chondroitin sulfate C (GalNAc6S-GlcA), degradation product 5 + H+ + sulfate | lysosome | - | - | -
MAR07548 | chondroitin sulfate D (GlcNAc6S-GlcA2S), degradation product 4 + 2 H2O => chondroitin sulfate D (GlcNAc6S-GlcA2S), degradation product 6 + H+ + N-acetylgalactosamine + sulfate | lysosome | 3.2.1.52 | HEXB or HEXD or HEXA | - Closed in the default model.
MAR07543 | chondroitin sulfate D (GlcNAc6S-GlcA2S), free chain + 2 H2O => chondroitin sulfate D (GlcNAc6S-GlcA2S), degradation product 2 + H+ + N-acetylgalactosamine + sulfate | lysosome | 3.2.1.52 | HEXB or HEXD or HEXA | - Closed in the default model.
MAR07557 | chondroitin sulfate E (GalNAc4,6diS-GlcA) proteoglycan + H2O => [protein]-L-serine + chondroitin sulfate E (GalNAc4,6diS-GlcA), free chain | lysosome | - | - | -
MAR07558 | chondroitin sulfate E (GalNAc4,6diS-GlcA), free chain + H2O => chondroitin sulfate E (GalNAc4,6diS-GlcA), degradation product 1 + H+ + sulfate | lysosome | 3.1.6.12 | ARSB | -
MAR07560 | chondroitin sulfate E (GalNAc4,6diS-GlcA), degradation product 1 + H2O => chondroitin sulfate E (GalNAc4,6diS-GlcA), degradation product 2 + H+ + sulfate | lysosome | 3.1.6.4, 3.2.1.18, 3.2.1.23, 3.4.16.5 | CTSA and GALNS and GLB1 and NEU1 | -
MAR07561 | chondroitin sulfate E (GalNAc4,6diS-GlcA), degradation product 2 + H2O => chondroitin sulfate E (GalNAc4,6diS-GlcA), degradation product 3 + N-acetylgalactosamine | lysosome | 3.2.1.52 | HEXB or HEXD or HEXA | -
MAR07562 | chondroitin sulfate E (GalNAc4,6diS-GlcA), degradation product 3 + H2O => chondroitin sulfate E (GalNAc4,6diS-GlcA), degradation product 4 + glucuronate | lysosome | 3.2.1.31 | KL or GUSB | -
MAR07563 | chondroitin sulfate E (GalNAc4,6diS-GlcA), degradation product 4 + 3 H2O => chondroitin sulfate E (GalNAc4,6diS-GlcA), degradation product 7 + 2 H+ + N-acetylgalactosamine + 2 sulfate | lysosome | 3.2.1.52 | HEXB or HEXD or HEXA | -
MAR07567 | chondroitin sulfate E (GalNAc4,6diS-GlcA), degradation product 7 + 5 H2O => D-xylose + 2 galactose + glucuronate + 2 H+ + 2 sulfate | lysosome | - | - | -
MAR07564 | chondroitin sulfate E (GalNAc4,6diS-GlcA), degradation product 4 + H2O => chondroitin sulfate E (GalNAc4,6diS-GlcA), degradation product 5 + H+ + sulfate | lysosome | 3.1.6.12 | ARSB | - Closed in the default model.
MAR07565 | chondroitin sulfate E (GalNAc4,6diS-GlcA), degradation product 5 + H2O => chondroitin sulfate E (GalNAc4,6diS-GlcA), degradation product 6 + H+ + sulfate | lysosome | 3.4.16.5, 3.2.1.35, 3.1.6.4, 3.2.1.23 | CTSA or HYAL2 or HYAL4 or SPAM1 or HYAL1 or GALNS or GLB1 or HYAL3 | - Closed in the default model.
MAR07566 | chondroitin sulfate E (GalNAc4,6diS-GlcA), degradation product 6 + H2O => chondroitin sulfate E (GalNAc4,6diS-GlcA), degradation product 7 + N-acetylgalactosamine | lysosome | 3.2.1.52 | HEXB or HEXD or HEXA | - Closed in the default model.
MAR07559 | chondroitin sulfate E (GalNAc4,6diS-GlcA), free chain + 3 H2O => chondroitin sulfate E (GalNAc4,6diS-GlcA), degradation product 3 + 2 H+ + N-acetylgalactosamine + 2 sulfate | lysosome | 3.2.1.35, 3.2.1.52 | HEXB or HYAL2 or HYAL4 or SPAM1 or HYAL1 or HEXD or HYAL3 or HEXA | - Closed in the default model.